1263763.3 (emmamglass/PATHGENN): Selenocompound metabolism
Organism: Mycoplasmoides pneumoniae M1139
3 reactions and 6 genes.
The model file names no subsystems; reactions are grouped by the subsystem or pathway that their identifiers have in BiGG, VMH, KEGG or MetaCyc, so a group may be only a fragment of its pathway.
Identifiers like mpm:MPNA2400 are KEGG genes, often of other species, which seem to stand in for this genome's matching genes.

1. Hydrogen selenide:NADP+ oxidoreductase, EC 1.8.1.-, 1.8.1.9
   3 NADPH + Selenite + 4 H+ ⇌ 3 NADP + Selenide + 3 H2O  (cytosol)
   Genes: mpm:MPNA2400 or mkn:MKAN_27165

2. methaneselenol:NADP+ oxidoreductase, EC 1.8.1.9
   Methylselenic acid + 2 NADPH + 3 H+ ⇌ Methaneselenol + 2 H2O + 2 NADP  (cytosol)
   Genes: mpm:MPNA2400 or mkn:MKAN_27165

3. ATP:selenate adenylyltransferase, EC 2.7.7.4
   Selenate + ATP ⇌ PPi + Adenylylselenate  (cytosol)
   Genes: ppse:BN5_3491 or alus:STSP2_01044 or bsym:CIT39_26695 or noa:BKM31_10935

Genes: mpm:MPNA2400, mkn:MKAN_27165, ppse:BN5_3491, alus:STSP2_01044, bsym:CIT39_26695, noa:BKM31_10935